Desulfovibrio_8 (cgj-tang/MAMBO_MCMC_run): Amino sugar and nucleotide sugar metabolism
Organism: an organism or community that the file does not name
12 reactions and 19 genes.
The model file names no subsystems; reactions are grouped by the subsystem or pathway that their identifiers have in BiGG, VMH, KEGG or MetaCyc, so a group may be only a fragment of its pathway.

1. Acetyl-CoA:D-glucosamine-1-phosphate N-acetyltransferase (rxn03638_c0), EC 2.3.1.157
   Acetyl-CoA + D-Glucosamine1-phosphate -> CoA + H+ + N-Acetyl-D-glucosamine1-phosphate  (cytosol_0)
   Genes: (kb|g.3574.peg.853) and (kb|g.3574.peg.853)

2. UTP:N-acetyl-alpha-D-glucosamine-1-phosphate uridylyltransferase (rxn00293_c0), EC 2.7.7.23
   UTP + N-Acetyl-D-glucosamine1-phosphate <-> PPi + UDP-N-acetylglucosamine  (cytosol_0)
   Genes: (kb|g.3574.peg.853) and (kb|g.3574.peg.853)

3. Phosphoenolpyruvate:UDP-N-acetyl-D-glucosamine (rxn00461_c0), EC 2.5.1.7
   UDP-N-acetylglucosamine + Phosphoenolpyruvate <-> Phosphate + H+ + UDP-N-acetylglucosamine enolpyruvate  (cytosol_0)
   Genes: kb|g.3574.peg.1666

4. UDP-N-acetylmuramate:NADP+ oxidoreductase (rxn02285_c0), EC 1.1.1.158, 1.3.1.98
   NADP + UDP-MurNAc <-> NADPH + H+ + UDP-N-acetylglucosamine enolpyruvate  (cytosol_0)
   Genes: kb|g.3574.peg.262

5. UDP-N-acetyl-D-glucosamine 4-epimerase (rxn00295_c0), EC 5.1.3.2, 5.1.3.7
   UDP-N-acetylglucosamine <-> UDP-N-acetyl-D-galactosamine  (cytosol_0)
   Genes: (kb|g.3574.peg.1578) or (kb|g.3574.peg.1602) or (kb|g.3574.peg.2527) or (kb|g.3574.peg.1994) or (kb|g.3574.peg.627)

6. UDP-N-acetyl-D-glucosamine 2-epimerase (rxn00292_c0), EC 3.2.1.183, 5.1.3.14
   H2O + UDP-N-acetylglucosamine -> UDP + N-Acetyl-D-mannosamine  (cytosol_0)
   Genes: (kb|g.3574.peg.2957) or (kb|g.3574.peg.1061)

7. N-Acetylneuraminate pyruvate-lyase (pyruvate-phosphorylating) (rxn01316_c0), EC 2.5.1.56, 4.1.3.19
   H2O + Phosphoenolpyruvate + N-Acetyl-D-mannosamine -> Phosphate + H+ + Neu5Ac  (cytosol_0)
   Genes: (kb|g.3574.peg.1843) or (kb|g.3574.peg.1178) or (kb|g.3574.peg.1386)

8. CTP:N-acylneuraminate cytidylyltransferase (rxn00827_c0), EC 2.7.7.43
   CTP + Neu5Ac -> PPi + CMP-N-acetylneuraminate  (cytosol_0)
   Genes: (kb|g.3574.peg.1750) or (kb|g.3574.peg.1161) or (kb|g.3574.peg.1139)

9. UDP-N-acetyl-D-glucosamine 2-epimerase (rxn00297_c0), EC 5.1.3.14
   UDP-N-acetylglucosamine <-> UDP-N-acetyl-D-mannosamine  (cytosol_0)
   Genes: (kb|g.3574.peg.2957) or (kb|g.3574.peg.1061)

10. D-Glucosamine 1-phosphate 1,6-phosphomutase (rxn01485_c0), EC 5.4.2.10
   D-Glucosamine1-phosphate <-> D-Glucosamine phosphate  (cytosol_0)
   Genes: kb|g.3574.peg.3053

11. Hexosaminidase (rxn00016_c0), EC 3.2.1.52
   H2O + Chitobiose -> 2 N-Acetyl-D-glucosamine  (cytosol_0)
   Genes: kb|g.3574.peg.3138

12. CDPglucose 4,6-hydro-lyase (rxn01750_c0), EC 4.2.1.45
   CDP-glucose -> H2O + CDP-4-dehydro-6-deoxy-D-glucose  (cytosol_0)
   Genes: kb|g.3574.peg.1355